Cardiolipin Biosynthesis CL(20:4(5Z,8Z,11Z,14Z)/18:0/18:2(9Z,12Z)/16:1(9Z)) (SMP0694735)

Organism: Rattus norvegicus
Category: Metabolite Pathway / Metabolic
Propagated by homology from SMP0238

Summary
Cardiolipin (CL) is an important component of the inner mitochondrial membrane where it constitutes about 20% of the total lipid composition. It is essential for the optimal function of numerous enzymes that are involved in mitochondrial energy metabolism (Wikipedia). Cardiolipin biosynthesis occurs mainly in the mitochondria, but there also exists an alternative synthesis route for CDP-diacylglycerol that takes place in the endoplasmic reticulum. This second route may supplement this pathway. All membrane-localized enzymes are coloured dark green in the image. First, dihydroxyacetone phosphate (or glycerone phosphate) from glycolysis is used by the cytosolic enzyme glycerol-3-phosphate dehydrogenase [NAD(+)] to synthesize sn-glycerol 3-phosphate. Second, the mitochondrial outer membrane enzyme glycerol-3-phosphate acyltransferase esterifies an acyl-group to the sn-1 position of sn-glycerol 3-phosphate to form 1-acyl-sn-glycerol 3-phosphate (lysophosphatidic acid or LPA). Third, the enzyme 1-acyl-sn-glycerol-3-phosphate acyltransferase converts LPA into phosphatidic acid (PA or 1,2-diacyl-sn-glycerol 3-phosphate) by esterifying an acyl-group to the sn-2 position of the glycerol backbone. PA is then transferred to the inner mitochondrial membrane to continue cardiolipin synthesis. Fourth, magnesium-dependent phosphatidate cytidylyltransferase catalyzes the conversion of PA into CDP-diacylglycerol. Fifth, CDP-diacylglycerol--glycerol-3-phosphate 3-phosphatidyltransferase synthesizes phosphatidylglycerophosphate (PGP). Sixth, phosphatidylglycerophosphatase and protein-tyrosine phosphatase dephosphorylates PGP to form phosphatidylglycerol (PG). Last, cardiolipin synthase catalyzes the synthesis of cardiolipin by transferring a phosphatidyl group from a second CDP-diacylglycerol to PG. It requires a divalent metal cation cofactor.

References
PMID 15057822, PMID 22673903, PMID 15489334, PMID 15632090